One subsystem of EMBL GEMs Lactobacillus parabrevis ATCC 53295 RODS DW, a genome-scale metabolic model of Lactobacillus parabrevis ATCC 53295 RODS DW: 63 reactions and 49 genes.
The model file names no subsystems; reactions are grouped by the subsystem or pathway that their identifiers have in BiGG, VMH, KEGG or MetaCyc, so a group may be only a fragment of its pathway.

reaction | equation | compartment | EC | gene rule | PMID
2hh24dd hydratase | H2O + 2-Hydroxyhepta-2-4-dienedioate -> 2,4-Dihydroxyhept-2-enedioate | cytosol | - | WP_020089415.1 | -
2,4-dihydroxyhept-2-ene-1,7-dioic acid aldolase | 2,4-Dihydroxyhept-2-enedioate -> Pyruvate + Succinic semialdehyde | cytosol | 4.1.2.52 | - | -
5-dehydro-D-gluconate reductase | 5-Dehydro-D-gluconate + H+ + NADPH <-> D-Gluconate + NADP+ | cytosol | 1.1.1.69 | WP_020090083.1 | -
Gluconokinase | ATP + D-Gluconate -> 6-Phospho-D-gluconate + ADP + H+ | cytosol | 2.7.1.12 | gntK [WP_020090367_1] | -
N-acetylmuramate 6-phosphate hydrolase | N-acetylmuramate 6-phosphate + H2O -> N-Acetyl-D-glucosamine 6-phosphate + D-Lactate | cytosol | 4.2.1.126 | WP_020088790.1 | -
N-acetylglucosamine-6-phosphate deacetylase | N-Acetyl-D-glucosamine 6-phosphate + H2O -> Acetate + D-Glucosamine 6-phosphate | cytosol | 3.5.1.25 | WP_020089949.1 | -
Glucosamine-6-phosphate deaminase | D-Glucosamine 6-phosphate + H2O -> D-Fructose 6-phosphate + Ammonium | cytosol | 3.5.99.6 | WP_020088251.1 | -
D-fructose 6-phosphate phosphatase | D-Fructose 6-phosphate + H2O -> D-Fructose + Phosphate | cytosol | - | WP_020088695.1 | -
Hexokinase (D-fructose:ATP) | ATP + D-Fructose -> ADP + D-Fructose 6-phosphate + H+ | cytosol | 2.7.1.4 | scrK [WP_020089982_1] | -
Xylose isomerase | D-Glucose <-> D-Fructose | cytosol | 5.3.1.5 | xylA [WP_020089472_1] | -
N-acetylmannosamine 6-phosphate epimerase | N-Acetyl-D-mannosamine 6-phosphate <-> N-Acetyl-D-glucosamine 6-phosphate | cytosol | 5.1.3.9 | - | -
Adenosine hydrolase | Adenosine + H2O -> Adenine + D-Ribose | cytosol | 3.2.2.8 | rihC [WP_020090233_1] | -
Ribokinase | ATP + D-Ribose -> ADP + H+ + Alpha-D-Ribose 5-phosphate | cytosol | 2.7.1.15 | rbsK [WP_020088787_1] | -
Phosphopentomutase | Alpha-D-Ribose 1-phosphate <-> Alpha-D-Ribose 5-phosphate | cytosol | 5.4.2, 5.4.2.2, 5.4.2.7 | WP_020089550.1 | -
Ribose 5-phosphate phosphatase | H2O + Alpha-D-Ribose 5-phosphate -> Phosphate + D-Ribose | cytosol | - | WP_020088695.1 | -
Allantoate amidohydrolase | Allantoate + 2 H+ + 2 H2O -> CO2 + 2 Ammonium + (-)-Ureidoglycolate | cytosol | 3.5.3.9 | WP_020090389.1 | -
Ureidoglycolate dehydrogenase | NAD+ + (-)-Ureidoglycolate -> H+ + NADH + Oxalureate | cytosol | 1.1.1.350 | allD [WP_020090391_1] | -
N-acetyl-D-mannosamine kinase | N-Acetyl-D-mannosamine + ATP -> N-Acetyl-D-mannosamine 6-phosphate + ADP + H+ | cytosol | 2.7.1.60 | hprK [WP_020088205_1] or WP_020089349.1 or WP_020089866.1 | -
L-fucose isomerase | D Arabinose <-> D-Ribulose | cytosol | 5.3.1.3 | WP_027825877.1 | -
L-arabinose isomerase | L-Arabinose <-> L-Ribulose | cytosol | 5.3.1.4 | WP_020089605.1 | -
L-ribulokinase (L-ribulose) | ATP + L-Ribulose -> ADP + H+ + L-Ribulose 5-phosphate | cytosol | 2.7.1.16 | ACEPSU_RS02895 [WP_020089346_1] or WP_020089607.1 | -
L-ribulose-phosphate 4-epimerase | L-Ribulose 5-phosphate <-> D-Xylulose 5-phosphate | cytosol | 5.1.3.4 | WP_020089606.1 | -
Cytidine hydrolase | Cytidine + H2O -> Cytosine + D-Ribose | cytosol | 3.2.2.8 | ACEPSU_RS03910 [WP_020089816_1] or WP_020089987.1 or rihC [WP_020090233_1] | -
Deoxyribokinase | ATP + Deoxyribose -> 2-Deoxy-D-ribose 5-phosphate + ADP + H+ | cytosol | 2.7.1.15 | rbsK [WP_020088787_1] or WP_020090186.1 | -
Deoxyribose-phosphate aldolase | 2-Deoxy-D-ribose 5-phosphate -> Acetaldehyde + Glyceraldehyde 3-phosphate | cytosol | 4.1.2.4 | deoC [WP_020089549_1] | -
Phosphopentomutase 2 (deoxyribose) | 2-Deoxy-D-ribose 1-phosphate <-> 2-Deoxy-D-ribose 5-phosphate | cytosol | 5.4.2.7 | WP_020089550.1 | -
A-galactosidase (melibiose) | H2O + Melibiose -> D-Galactose + D-Glucose | cytosol | 3.2.1.22 | WP_020089514.1 | -
Galactokinase | ATP + D-Galactose <-> ADP + Alpha-D-Galactose 1-phosphate + H+ | cytosol | 2.7.1.6 | WP_020089752.1 | -
Glycolate oxidase | Glycolate + Ubiquinone-8 -> Glyoxylate + Ubiquinol-8 | cytosol | - | WP_020088937.1 | -
Glycolate oxidase | Glycolate + Menaquinone 8 -> Glyoxylate + Menaquinol 8 | cytosol | - | WP_020088937.1 | -
Glycolate oxidase | 2-Demethylmenaquinone 8 + Glycolate -> 2-Demethylmenaquinol 8 + Glyoxylate | cytosol | - | WP_020088937.1 | -
Glucuronate isomerase (D-glucuronate) | D-Glucuronate <-> D-Fructuronate | cytosol | 5.3.1.12 | WP_020089512.1 | -
Mannonate oxidoreductase | D-Mannonate + NAD+ <-> D-Fructuronate + H+ + NADH | cytosol | 1.1.1.57 | WP_020089520.1 | -
Glucuronate isomerase (D-galacturonate) | D-Galacturonate <-> D-Tagaturonate | cytosol | 5.3.1.12 | WP_020089512.1 | -
3-hydroxyadipyl-CoA dehydrogenase (NAD+) | (3S)-3-Hydroxyadipyl-CoA + NAD+ <-> H+ + NADH + 3-Oxoadipyl-CoA | cytosol | 1.1.1.35 | - | -
Hydroxypyruvate reductase (NADH) | H+ + Hydroxypyruvate + NADH -> (R)-Glycerate + NAD+ | cytosol | 1.1.1.81 | ACEPSU_RS12025 [WP_020089517_1] or WP_020090397.1 or WP_020090444.1 or WP_020090451.1 | -
Lactaldehyde dehydrogenase | H2O + L-Lactaldehyde + NAD+ -> 2 H+ + L-Lactate + NADH | cytosol | 1.2.1.22 | WP_020089902.1 | -
Maltodextrin glucosidase (maltoheptaose) | H2O + Maltoheptaose -> D-Glucose + Maltohexaose | cytosol | 3.2.1.20 | WP_020089514.1 or WP_020089968.1 | -
Maltodextrin glucosidase (maltohexaose) | H2O + Maltohexaose -> D-Glucose + Maltopentaose | cytosol | 3.2.1.20 | WP_020089514.1 or WP_020089968.1 | -
Maltodextrin glucosidase (maltopentaose) | H2O + Maltopentaose -> D-Glucose + Maltotetraose | cytosol | 3.2.1.74 | WP_020089514.1 or WP_020089968.1 | -
Maltodextrin glucosidase (maltotetraose) | H2O + Maltotetraose -> D-Glucose + Maltotriose | cytosol | - | WP_020089514.1 or WP_020089968.1 | -
Maltodextrin glucosidase (maltotriose) | H2O + Maltotriose -> D-Glucose + Maltose | cytosol | 3.2.1.20 | WP_020089514.1 or WP_020089968.1 | -
D-mannonate hydrolyase | D-Mannonate -> 2-Dehydro-3-deoxy-D-gluconate + H2O | cytosol | 4.2.1.8 | WP_020089508.1 | -
2-dehydro-3-deoxygluconokinase | 2-Dehydro-3-deoxy-D-gluconate + ATP -> 2-Dehydro-3-deoxy-D-gluconate 6-phosphate + ADP + H+ | cytosol | 2.7.1.45 | WP_020089507.1 | -
Phenylacetate-CoA ligase | ATP + CoA + Phenylacetic acid -> AMP + Phenylacetyl-CoA + Diphosphate | cytosol | 6.2.1.30 | - | -
Phosphoglucomutase | D-Glucose 1-phosphate <-> D-Glucose 6-phosphate | cytosol | 5.4.2.5 | glmM [WP_020088248_1] or ACEPSU_RS09855 [WP_020089938_1] | -
Alpha,alpha-trehalose-phosphate synthase (UDP-forming) | D-Glucose 6-phosphate + UDPglucose -> H+ + Alpha,alpha'-Trehalose 6-phosphate + UDP | cytosol | 2.4.1.15 | - | -
Trehalose-6-phosphate hydrolase | H2O + Alpha,alpha'-Trehalose 6-phosphate -> D-Glucose 6-phosphate + D-Glucose | cytosol | 3.2.1.93 | WP_020089968.1 | -
Phosphomannomutase | D-Mannose 1-phosphate <-> D-Mannose 6-phosphate | cytosol | 5.4.2.8 | WP_020089755.1 | -
Mannose 6-phosphate phosphatase | H2O + D-Mannose 6-phosphate -> D-Mannose + Phosphate | cytosol | - | WP_020088695.1 | -
Sucrose hydrolyzing enzyme | H2O + Sucrose -> D-Fructose + D-Glucose | cytosol | 3.2.1.48 | WP_020089968.1 | -
UDPglucose 4-epimerase | UDPglucose <-> UDPgalactose | cytosol | 5.1.3.2 | galE [WP_020089751_1] | -
Uridine hydrolase | H2O + Uridine -> D-Ribose + Uracil | cytosol | 3.2.2.3 | ACEPSU_RS03910 [WP_020089816_1] or WP_020089987.1 or rihC [WP_020090233_1] | -
3-methyl-2-oxobutanoate dehydrogenase (ferredoxin) | 3-Methyl-2-oxobutanoate + CoA + Ferredoxin (oxidized form 4:2) <-> CO2 + H+ + Isobutyryl-CoA + Ferredoxin (reduced form 4:2) | cytosol | - | - | -
Xylose isomerase | D-Xylose <-> D-Xylulose | cytosol | 5.3.1.5 | xylA [WP_020089472_1] | -
Xylulokinase | ATP + D-Xylulose -> ADP + H+ + D-Xylulose 5-phosphate | cytosol | 2.7.1.17 | WP_020089471.1 | -
Acetate-CoA ligase (ADP-forming) | ATP + CoA + Propionate (n-C3:0) -> ADP + Phosphate + Propanoyl-CoA | cytosol | 6.2.1.13 | - | -
Phosphate acetyltransferase | Phosphate + Propanoyl-CoA -> CoA + Propanoyl phosphate | cytosol | 2.3.1.8 | pta [WP_020088238_1] | -
Propionate kinase | ADP + Propanoyl phosphate <-> ATP + Propionate (n-C3:0) | cytosol | 2.7.2.15 | WP_020088303.1 | -
Glycerol-3-phosphate dehydrogenase (NADP) | Glycerol 3-phosphate + NADP+ <-> Dihydroxyacetone phosphate + H+ + NADPH | cytosol | 1.1.1.94 | WP_020088207.1 | -
Glycerol-3-phosphatase | Glycerol 3-phosphate + H2O -> Glycerol + Phosphate | cytosol | 3.1.3.21 | WP_020088695.1 | -
Glycerol dehydrogenase | Glycerol + NAD+ -> Dihydroxyacetone + H+ + NADH | cytosol | 1.1.1.6 | WP_020090292.1 | -
Glycerol kinase | ATP + Glycerol -> ADP + Glycerol 3-phosphate + H+ | cytosol | 2.7.1.30 | WP_020090403.1 | -

Subsystem: Alternate Carbon Metabolism